Path2Models BMID000000142017: Sulfur metabolism
Organism: Clostridium kluyveri (strain ATCC 8527 / DSM 555 / NCIMB 10680)
13 reactions and 16 genes.
The model assigns no subsystems; reactions are grouped by the KEGG pathway of their KEGG reaction, so a group may be only a fragment of its pathway. Arrows are two-way because the pipeline did not curate directions.

1. ATP:adenylylsulfate 3'-phosphotransferase, EC 2.7.1.25
   H(+) + 3'-phosphoadenosine-5'-phosphosulfate + ADP ⇌ adenosine 5'-phosphosulfate + ATP  (intracellular)
   Genes: CKL_1799 or MetaCyc_GJF1_1795_MONOMER

2. ATP:sulfate adenylyltransferase, EC 2.7.7.4
   H(+) + ATP + sulfate ⇌ diphosphate(3-) + adenosine 5'-phosphosulfate  (intracellular)
   Genes: CKL_1795 or CKL_1796 or MetaCyc_GJF1_1795_MONOMER or MetaCyc_GJF1_1796_MONOMER

3. AMP,sulfite:acceptor oxidoreductase (adenosine-5'-phosphosulfate-forming), EC 1.8.99.2
   H(+) + AMP + HSO(3)(-) + FAD ⇌ adenosine 5'-phosphosulfate + FADH2  (intracellular)
   Genes: CKL_1797 or CKL_1798

4. 3'-Phospho-5'-adenylyl sulfate 3'-phosphohydrolase, EC 3.1.3.7
   H2O + 3'-phosphoadenosine-5'-phosphosulfate ⇌ adenosine 5'-phosphosulfate + phosphate  (intracellular)
   Genes: CKL_1799

5. ADP:sulfate adenylyltransferase, EC 2.7.7.5
   H(+) + sulfate + ADP ⇌ adenosine 5'-phosphosulfate + phosphate  (intracellular)
   Genes: CKL_1795 or CKL_1796

6. Adenylylsulfate sulfohydrolase, EC 3.6.2.1
   H2O + adenosine 5'-phosphosulfate ⇌ 2 H(+) + AMP + sulfate  (intracellular)
   Genes: CKL_1795 or CKL_1796

7. O3-acetyl-L-serine:hydrogen-sulfide 2-amino-2-carboxyethyltransferase, EC 2.5.1.47, 2.5.1.49, 2.5.1.65, 4.2.99.8
   acetate + L-cysteine zwitterion ⇌ O-acetyl-L-serine zwitterion + hydrogen sulfide  (intracellular)
   Genes: CKL_1003 or CKL_3413 or MetaCyc_GJF1_526_MONOMER

8. acetyl-CoA:L-serine O-acetyltransferase, EC 2.3.1.30
   CoA + O-acetyl-L-serine zwitterion ⇌ acetyl-CoA(4-) + L-serine  (intracellular)
   Genes: CKL_3412 or MetaCyc_GJF1_3405_MONOMER

9. O4-succinyl-L-homoserine:hydrogen sulfide S-(3-amino-3-carboxypropyl)transferase, EC 2.5.1.-, 2.5.1.48, 4.2.99.9
   O-succinyl-L-homoserinate(1-) + hydrogen sulfide ⇌ homocysteine zwitterion + succinate(2-)  (intracellular)
   Genes: CKL_1632

10. Hydrogen-sulfide:ferredoxin oxidoreductase, EC 1.8.7.1
   8 H(+) + 3 reduced ferredoxin + HSO(3)(-) ⇌ 3 oxidized ferredoxin + 3 H2O + hydrogen sulfide  (intracellular)
   Genes: CKL_1807

11. hydrogen-sulfide:NADP+ oxidoreductase, EC 1.8.1.2, 1.8.2.2
   3 H2O + 3 NADP(+) + hydrogen sulfide ⇌ 3 H(+) + 3 NADPH + HSO(3)(-)  (intracellular)
   Genes: CKL_1807

12. hydrogen-sulfide:acceptor oxidoreductase, EC 1.8.99.1
   3 H2O + hydrogen sulfide + an oxidized electron acceptor ⇌ 6 H(+) + AH2 + HSO(3)(-)  (intracellular)
   Genes: CKL_1807

13. Succinyl-CoA:L-homoserine O-succinyltransferase, EC 2.3.1.46
   CoA + O-succinyl-L-homoserinate(1-) ⇌ L-homoserine zwitterion + succinyl-CoA(5-)  (intracellular)
   Genes: CKL_1609 or CKL_1631